1655.52 (emmamglass/PATHGENN): Glutathione metabolism
Organism: Actinomyces naeslundii
6 reactions and 13 genes.
The model file names no subsystems; reactions are grouped by the subsystem or pathway that their identifiers have in BiGG, VMH, KEGG or MetaCyc, so a group may be only a fragment of its pathway.
Identifiers like pzu:PHZ_c1988 are KEGG genes, often of other species, which seem to stand in for this genome's matching genes.

1. Glutathione Reductase (Nadph) (rxn32133_c), EC 1.6.4.2, 1.8.1.7
   Oxidized glutathione + NADPH + H+ <-> NADP + 2 GSH  (cytosol)
   Genes: pzu:PHZ_c1988

2. Cytosol Aminopeptidase (rxn31689_c), EC 3.4.11.1, 3.4.11.2, 3.4.11.23
   R-S-Cysteinylglycine + H2O <-> R-S-Alanine + Glycine  (cytosol)
   Genes: aos:AXE84_08810 or ane:AN27039_2705 or aos:AXE84_11170 or ane:AN27039_2507 or ane:AN27039_2068 or ane:AN27039_2506

3. L-cysteinylglycine dipeptidase (rxn32991_c), EC 3.4.11.1, 3.4.11.2, 3.4.11.23
   Cys-Gly + H2O <-> Glycine + L-Cysteine  (cytosol)
   Genes: aos:AXE84_08810 or ane:AN27039_2705 or aos:AXE84_11170 or ane:AN27039_2507 or ane:AN27039_2068 or ane:AN27039_2506

4. Gamma-Glutamylcysteine Synthetase (rxn27893_c), EC 6.3.2.2
   L-Cysteine + ATP + L-Glutamate -> gamma-Glutamylcysteine + ADP + Phosphate + H+  (cytosol)
   Genes: ane:AN27039_0242 or aos:AXE84_01855

5. S-adenosylmethioninamine:cadaverine 3-aminopropyltransferase (rxn12049_c), EC 2.5.1.16
   Cadaverine + S-Adenosylmethioninamine <-> Aminopropylcadaverine + H+ + 5-Methylthioadenosine  (cytosol)
   Genes: xtn:FD63_11560 or ane:AN27039_2423 or aos:AXE84_10160

6. Isocitrate Dehydrogenase (Nadp+) (rxn33806_c), EC 1.1.1.42
   NADP + Isocitrate -> NADPH + CO2 + 2-Oxoglutarate  (cytosol)
   Genes: aos:AXE84_08260

Genes: pzu:PHZ_c1988, ane:AN27039_0242, aos:AXE84_01855, aos:AXE84_08810, ane:AN27039_2705, aos:AXE84_11170, ane:AN27039_2507, ane:AN27039_2068, ane:AN27039_2506, xtn:FD63_11560, ane:AN27039_2423, aos:AXE84_10160, aos:AXE84_08260